6-gingerol analog biosynthesis (engineered) in an organism or community that the file does not name
Subsystem of akk_GCF_026072915.1 (Zhangjyfree/fast-mic-manuscript), a genome-scale metabolic model of an organism or community that the file does not name. It holds 33 reactions.

- ATP + CoA + Butyrate → PPi + H+ + AMP + Butyryl-CoA in the cytosol. Butanoate:CoA ligase (AMP-forming) (EC 6.2.1.2, 6.2.1.3), no gene assigned.
- ATP + CoA + Palmitate → PPi + H+ + AMP + Palmitoyl-CoA in the cytosol. Palmitate:CoA ligase (AMP-forming) (EC 6.2.1.2, 6.2.1.3), no gene assigned.
- ATP + CoA + fa1 → PPi + AMP + fa1coa in the cytosol. FACOAL140(ISO) (EC 6.2.1.2, 6.2.1.3), no gene assigned.
- ATP + CoA + fa4 → PPi + AMP + fa4coa in the cytosol. FACOAL150(anteiso) (EC 6.2.1.2, 6.2.1.3), no gene assigned.
- ATP + CoA + fa3 → PPi + AMP + fa3coa in the cytosol. FACOAL150(ISO) (EC 6.2.1.2, 6.2.1.3), no gene assigned.
- ATP + CoA + fa6 → PPi + AMP + fa6coa in the cytosol. FACOAL160(ISO) (EC 6.2.1.2, 6.2.1.3), no gene assigned.
- ATP + CoA + fa12 → PPi + AMP + fa12coa in the cytosol. FACOAL170(anteiso) (EC 6.2.1.2, 6.2.1.3), no gene assigned.
- ATP + CoA + fa11 → PPi + AMP + fa11coa in the cytosol. FACOAL170(ISO) (EC 6.2.1.2, 6.2.1.3), no gene assigned.
- ATP + CoA + Myristic acid → PPi + H+ + AMP + Myristoyl-CoA in the cytosol. acyl-coenzyme A ligase (EC 6.2.1.2, 6.2.1.3), no gene assigned.
- ATP [cytosol] + CoA [cytosol] + H+ [extracellular space] + Decanoate [extracellular space] → PPi [cytosol] + 2 H+ [cytosol] + AMP [cytosol] + Decanoyl-CoA [cytosol]. fatty-acid-CoA ligase (decanoate transport via vectoral Co-A coupling) (EC 6.2.1.2, 6.2.1.3), no gene assigned.
- ATP [cytosol] + CoA [cytosol] + H+ [extracellular space] + ddca [extracellular space] → PPi [cytosol] + 2 H+ [cytosol] + AMP [cytosol] + Lauroyl-CoA [cytosol]. fatty-acid-CoA ligase (dodecanoate transport via vectoral Co-A coupling) (EC 6.2.1.2, 6.2.1.3), no gene assigned.
- ATP [cytosol] + CoA [cytosol] + H+ [extracellular space] + Myristic acid [extracellular space] → PPi [cytosol] + 2 H+ [cytosol] + AMP [cytosol] + Myristoyl-CoA [cytosol]. fatty-acid-CoA ligase (tetradecanoate transport via vectoral Co-A coupling) (EC 6.2.1.2, 6.2.1.3), no gene assigned.
- ATP [cytosol] + CoA [cytosol] + H+ [extracellular space] + tetradecenoate [extracellular space] → PPi [cytosol] + H+ [cytosol] + AMP [cytosol] + Tetradecenoyl-CoA [cytosol]. fatty-acid-CoA ligase (tetradecenoate transport via vectoral Co-A coupling) (EC 6.2.1.2, 6.2.1.3), no gene assigned.
- ATP [cytosol] + CoA [cytosol] + H+ [extracellular space] + Palmitate [extracellular space] → PPi [cytosol] + 2 H+ [cytosol] + AMP [cytosol] + Palmitoyl-CoA [cytosol]. fatty-acid-CoA ligase (hexadecanoate transport via vectoral Co-A coupling) (EC 6.2.1.2, 6.2.1.3), no gene assigned.
- ATP [cytosol] + CoA [cytosol] + H+ [extracellular space] + hexadecenoate [extracellular space] → PPi [cytosol] + H+ [cytosol] + AMP [cytosol] + Hexadecenoyl-CoA [cytosol]. fatty-acid-CoA ligase (hexadecenoate transport via vectoral Co-A coupling) (EC 6.2.1.2, 6.2.1.3), no gene assigned.
- ATP [cytosol] + CoA [cytosol] + H+ [extracellular space] + ocdca [extracellular space] → PPi [cytosol] + 2 H+ [cytosol] + AMP [cytosol] + strcoa [cytosol]. fatty-acid-CoA ligase (octadecanoate transport via vectoral Co-A coupling) (EC 6.2.1.2, 6.2.1.3), no gene assigned.
- ATP [cytosol] + CoA [cytosol] + H+ [extracellular space] + octadecenoate [extracellular space] → PPi [cytosol] + H+ [cytosol] + AMP [cytosol] + Octadecenoyl-CoA [cytosol]. fatty-acid-CoA ligase (octadecenoate transport via vectoral Co-A coupling) (EC 6.2.1.2, 6.2.1.3), no gene assigned.
- ATP [cytosol] + CoA [cytosol] + H+ [extracellular space] + Hexanoate [extracellular space] → PPi [cytosol] + 2 H+ [cytosol] + AMP [cytosol] + Hexanoyl-CoA [cytosol]. fatty-acid-CoA ligase (hexanoate transport via vectoral Co-A coupling) (EC 6.2.1.2, 6.2.1.3), no gene assigned.
- ATP [cytosol] + CoA [cytosol] + H+ [extracellular space] + octanoate [extracellular space] → PPi [cytosol] + 2 H+ [cytosol] + AMP [cytosol] + Octanoyl-CoA [cytosol]. fatty-acid-CoA ligase (octanoate transport via vectoral Co-A coupling) (EC 6.2.1.2, 6.2.1.3), no gene assigned.
- ATP + CoA + octanoate → PPi + H+ + AMP + Octanoyl-CoA in the cytosol. octanoyl-CoA ligase (EC 6.2.1.2, 6.2.1.3), no gene assigned.
- ATP + CoA + octadecynoate → PPi + AMP + Octadecynoyl-CoA in the cytosol. fatty-acid--CoA ligase (octadecynoate) (EC 6.2.1.2, 6.2.1.3), no gene assigned.
- ATP + CoA + ocdca → PPi + H+ + AMP + strcoa in the cytosol. acyl-coenzyme A ligase (EC 6.2.1.2, 6.2.1.3), no gene assigned.
- ATP + CoA + ddca → PPi + H+ + AMP + Lauroyl-CoA in the cytosol. acyl-coenzyme A ligase (EC 6.2.1.2, 6.2.1.3), no gene assigned.
- ATP + CoA + Decanoate → PPi + H+ + AMP + Decanoyl-CoA in the cytosol. fatty-acid--CoA ligase (decanoate), peroxisomal (EC 6.2.1.2, 6.2.1.3), no gene assigned.
- ATP + CoA + Fatty acid (Iso-C16:1) ⇌ PPi + H+ + AMP + Iso-C16:1 CoA in the cytosol. fatty-acid--CoA ligase (Iso-C16:1) (EC 6.2.1.2, 6.2.1.3), no gene assigned.
- ATP + CoA + Fatty acid (Anteiso-C17:1) ⇌ PPi + H+ + AMP + Anteiso-C17:1 CoA in the cytosol. fatty-acid--CoA ligase (anteiso-C17:1) (EC 6.2.1.2, 6.2.1.3), no gene assigned.
- ATP + CoA + Fatty acid (Iso-C17:1) ⇌ PPi + H+ + AMP + Iso-C17:1 CoA in the cytosol. fatty-acid--CoA ligase (Iso-C17:1) (EC 6.2.1.2, 6.2.1.3), no gene assigned.
- ATP + CoA + fa1 → PPi + AMP + Iso-C14:0 CoA in the cytosol. fatty-acid--CoA ligase (Iso-C14:0) (EC 6.2.1.2, 6.2.1.3), no gene assigned.
- ATP + CoA + fa4 → PPi + AMP + Anteiso-C15:0 CoA in the cytosol. fatty-acid--CoA ligase (anteiso-C15:0) (EC 6.2.1.2, 6.2.1.3), no gene assigned.
- ATP + CoA + fa3 → PPi + AMP + Iso-C15:0 CoA in the cytosol. fatty-acid--CoA ligase (Iso-C15:0) (EC 6.2.1.2, 6.2.1.3), no gene assigned.
- ATP + CoA + fa6 → PPi + AMP + Iso-C16:0 CoA in the cytosol. fatty-acid--CoA ligase (Iso-C16:0) (EC 6.2.1.2, 6.2.1.3), no gene assigned.
- ATP + CoA + fa11 → PPi + AMP + Iso-C17:0 CoA in the cytosol. fatty-acid--CoA ligase (Iso-C17:0) (EC 6.2.1.2, 6.2.1.3), no gene assigned.
- ATP + CoA + Oleate → PPi + H+ + AMP + cis-octadec-9-enoyl-coa in the cytosol. acyl coa transferase (c18:1(c9)) (EC 6.2.1.2, 6.2.1.3), no gene assigned.